A KEGG organism pathway
Organism: Ralstonia pseudosolanacearum RS 476 (Prokaryotes > Bacteria > Betaproteobacteria > Ralstonia)
Genes are placed on KEGG's reference pathway by orthology. The organism may not use every step.
Only part of this genome's gene assignments is listed here.

Reactions:
Formaldehyde => Formate. Formaldehyde + NAD+ + H2O <=> Formate + NADH + H+ (R00604, EC 1.2.1.46). Catalysed by glutathione-independent formaldehyde dehydrogenase: fdhA (CDC45_17845).
Chloroacetaldehyde => Chloroacetic acid. Chloroacetaldehyde + NAD+ + H2O <=> Chloroacetic acid + NADH + H+ (R05286, EC 1.2.1.3). Catalysed by aldehyde dehydrogenase (NAD+): CDC45_07510, CDC45_11975.
Chloroacetic acid => Glycolate. Chloroacetic acid + H2O <=> Glycolate + Hydrochloric acid (R05287, EC 3.8.1.2, 3.8.1.3). Catalysed by 2-haloacid dehalogenase: CDC45_07015; haloacetate dehalogenase: CDC45_01320.
trans-3-Chloro-2-propene-1-ol => trans-3-Chloroallyl aldehyde. trans-3-Chloro-2-propene-1-ol + NAD+ <=> trans-3-Chloroallyl aldehyde + NADH + H+ (R05233, EC 1.1.1.1). Catalysed by S-(hydroxymethyl)glutathione dehydrogenase / alcohol dehydrogenase: CDC45_03120, CDC45_17925; alcohol dehydrogenase, propanol-preferring: CDC45_07740, CDC45_16000.
trans-3-Chloroallyl aldehyde => trans-3-Chloroacrylic acid. trans-3-Chloroallyl aldehyde + H2O <=> trans-3-Chloroacrylic acid + 2 H+ (R05237, EC 1.2.1.3). Catalysed by aldehyde dehydrogenase (NAD+): CDC45_07510, CDC45_11975.
cis-3-Chloro-2-propene-1-ol => cis-3-Chloroallyl aldehyde. cis-3-Chloro-2-propene-1-ol + NAD+ <=> cis-3-Chloroallyl aldehyde + NADH + H+ (R05234, EC 1.1.1.1). Catalysed by S-(hydroxymethyl)glutathione dehydrogenase / alcohol dehydrogenase: CDC45_03120, CDC45_17925; alcohol dehydrogenase, propanol-preferring: CDC45_07740, CDC45_16000.
cis-3-Chloroallyl aldehyde => cis-3-Chloroacrylic acid. cis-3-Chloroallyl aldehyde + H2O <=> cis-3-Chloroacrylic acid + 2 H+ (R05238, EC 1.2.1.3). Catalysed by aldehyde dehydrogenase (NAD+): CDC45_07510, CDC45_11975.

Name of this pathway: Chloroalkane and chloroalkene degradation - Ralstonia pseudosolanacearum RS 476
KEGG pathway rpu00625
Class: Metabolism > Xenobiotics biodegradation and metabolism
